Biotin metabolism in Chthonomonas sp. UBA2017
Subsystem of 1946326.0 (lanl/friendlyNets), a genome-scale metabolic model of Chthonomonas sp. UBA2017. It holds 4 reactions.
The model file names no subsystems; reactions are grouped by the subsystem or pathway that their identifiers have in BiGG, VMH, KEGG or MetaCyc, so a group may be only a fragment of its pathway.

- H2O + O-[S-(6-methoxycarbonylhexanoyl)pantetheine-4'-phosphoryl]-L-serine(1-) residue → Methanol + 7-Hydroxy-7-oxoheptanoyl-[acyl-carrier protein] in the cytosol. pimelyl-[acyl-carrier protein] methyl ester hydrolase (EC 3.1.1.85), no gene assigned.
- L-Alanine + H+ + 7-Hydroxy-7-oxoheptanoyl-[acyl-carrier protein] → CO2 + 8-Amino-7-oxononanoate + ACP in the cytosol. RXN-11484 (EC 2.3.1.47), no gene assigned.
- 8-Amino-7-oxononanoate + S-Adenosyl-L-methionine → 7-8-Diaminononanoate + S-Adenosyl-4-methylthio-2-oxobutanoate in the cytosol. S-Adenosyl-L-methionine:8-amino-7-oxononanoate aminotransferase (EC 2.6.1.62), no gene assigned.
- ATP + CO2 + 7-8-Diaminononanoate → Dethiobiotin + ADP + Phosphate + 3 H+ in the cytosol. 7,8-Diaminononanoate:carbon-dioxide cyclo-ligase (EC 6.3.3.3), no gene assigned.